Galactose metabolism in Lacticaseibacillus casei
Subsystem of Lactobacillus casei A2-362 (Tjmoutinho/Lactobacillus), a genome-scale metabolic model of Lacticaseibacillus casei. It holds 14 reactions and 20 genes.
The model file names no subsystems; reactions are grouped by the subsystem or pathway that their identifiers have in BiGG, VMH, KEGG or MetaCyc, so a group may be only a fragment of its pathway.

reaction | equation | compartment | EC | gene rule | PMID
UDPglucose 4-epimerase | UDP-glucose <=> UDP-galactose | cytosol | 5.1.3.2 | 1051653_._3_._peg_._2130 or 1051653_._3_._peg_._624 | -
UTP:alpha-D-galactose-1-phosphate uridylyltransferase | UTP + D-Galactose 1-phosphate <=> PPi + UDP-galactose | cytosol | 2.7.7.10 | 1051653_._3_._peg_._625 | -
D-Galactose 6-phosphate ketol-isomerase | 6-Phospho-D-galactose <=> D-Tagatose 6-phosphate | cytosol | 5.3.1.26 | 1051653_._3_._peg_._637 or 1051653_._3_._peg_._636 | -
UTP:D-Tagatose 6-phosphate 1-phosphotransferase | UTP + D-Tagatose 6-phosphate <=> UDP + H+ + D-Tagatose 1,6-biphosphate | cytosol | 2.7.1.11 | 1051653_._3_._peg_._1274 | -
CTP:D-Tagatose 6-phosphate 1-phosphotransferase | CTP + D-Tagatose 6-phosphate <=> H+ + CDP + D-Tagatose 1,6-biphosphate | cytosol | 2.7.1.11 | 1051653_._3_._peg_._1274 | -
ATP:D-tagatose-6-phosphate 1-phosphotransferase | ATP + D-Tagatose 6-phosphate <=> ADP + H+ + D-Tagatose 1,6-biphosphate | cytosol | 2.7.1.11, 2.7.1.144, 2.7.1.56 | ((1051653_._3_._peg_._2832 or 1051653_._3_._peg_._634) and 1051653_._3_._peg_._1413) or 1051653_._3_._peg_._1428 or 1051653_._3_._peg_._1274 or 1051653_._3_._peg_._623 | -
ITP:D-Tagatose 6-phosphate 1-phosphotransferase | ITP + D-Tagatose 6-phosphate <=> H+ + IDP + D-Tagatose 1,6-biphosphate | cytosol | 2.7.1.11 | 1051653_._3_._peg_._1274 | -
D-tagatose 1,6-bisphosphate D-glyceraldehyde-3-phosphate-lyase (glycerone-phosphate-forming) | D-Tagatose 1,6-biphosphate <=> Glycerone-phosphate + Glyceraldehyde3-phosphate | cytosol | 4.1.2.40 | 1051653_._3_._peg_._2767 or 1051653_._3_._peg_._635 | -
a-galactosidase (stachyose) | H2O + Stachyose => Galactose + Melitose | cytosol | 3.2.1.22 | 1051653_._3_._peg_._1049 or 1051653_._3_._peg_._2197 | -
melibiose galactohydrolase | H2O + Melibiose <=> D-Glucose + Galactose | cytosol | 3.2.1.22 | 1051653_._3_._peg_._1049 or 1051653_._3_._peg_._2197 | -
ATP:D-galactose 1-phosphotransferase | ATP + Galactose <=> ADP + H+ + D-Galactose 1-phosphate | cytosol | 2.7.1.6 | 1051653_._3_._peg_._623 | -
Raffinose galactohydrolase | H2O + Melitose => Sucrose + Galactose | cytosol | 3.2.1.22 | 1051653_._3_._peg_._1049 or 1051653_._3_._peg_._2197 | -
sucrose glucohydrolase | H2O + Sucrose => D-Glucose + D-Fructose | cytosol | 3.2.1.10, 3.2.1.20, 3.2.1.48 | (1051653_._3_._peg_._946 or 1051653_._3_._peg_._947) or 1051653_._3_._peg_._3130 or (1051653_._3_._peg_._1967 or 1051653_._3_._peg_._2912) | -
rxn03838 | H2O + Manninotriose => Galactose + Melibiose | cytosol | 3.2.1.22 | 1051653_._3_._peg_._1049 or 1051653_._3_._peg_._2197 | -